Reactions with no subsystem in Streptococcus pneumoniae GA40028
Subsystem of AGORA2 Streptococcus pneumoniae GA40028, a genome-scale metabolic model of Streptococcus pneumoniae GA40028, version 2.01. It holds 4 reactions and 5 genes.

1. ATP synthase (four protons for one ATP) (ATPS4), EC 3.6.3.14
   ADP [cytosol] + 4 proton [extracellular space] + hydrogenphosphate [cytosol] => ATP [cytosol] + Water [cytosol] + 3 proton [cytosol]
   Genes: CN80_RS09890 and CN80_RS09895 and unknown genes and CN80_RS09885 and unknown genes and CN80_RS09880 and CN80_RS09875

2. Trimethylamine N-oxide reductase (menaquinol 8) (TMAOR1), EC 1.6.6.9
   proton + Menaquinol 8 + Trimethylamine N-oxide => Water + Menaquinone 8 + trimethylamine  (cytosol)

3. bio1
   0.0079397 10-Formyltetrahydrofolate + 0.0079397 2-Demethylmenaquinone 8 + 0.0079397 5-Methyltetrahydrofolate + 0.0079397 acyl carrier protein + 0.0018061 Peptidoglycan polymer (n subunits) + 0.0079397 Adenosylcobalamin + 0.0018061 Anteisoheptadecanoyllipoteichoic acid (n=24), linked, unsubstituted + 0.0018061 Anteisoheptadecanoyllipoteichoic acid (n=24), linked, N-acetyl-D-glucosamine + 0.0018061 Anteisoheptadecanoyllipoteichoic acid (n=24), linked, D-alanine substituted + 0.0018061 Anteisoheptadecanoyllipoteichoic acid (n=24), linked, glucose substituted + 0.26756 L-alanine + 0.0079397 S-Adenosyl-L-methionine + 0.1934 L-arginine + 0.14833 L-asparagine + 0.14833 L-aspartate + 41.2914 ATP + 0.0079397 calcium(2+) + 0.0079397 Chloride + 0.0085871 cardiolipin (tetraoctadecanoyl, n-C18:0) + 0.0085871 cardiolipin (14-methyl-hexadecanoyl, anteiso-C17) + 0.0085871 cardiolipin (15-methyl-hexadecanoyl, iso-C17) + 0.0079397 Coenzyme A + 0.0079397 Co2+ + 0.026124 CTP + 0.0079397 Cu2+ + 0.056954 L-cysteine + 0.016126 dATP + 0.01075 dCTP + 0.01075 dGTP + DNA replication + 0.016126 dTTP + 0.0079397 Flavin adenine dinucleotide oxidized + 0.0079397 Fe2+ + 0.0079397 Fe3+ + 0.261 L-glutamine + 0.261 L-glutamate + 0.40933 Glycine + 0.0018061 glycerol teichoic acid (n=45), linked, unsubstituted + 0.0018061 glycerol teichoic acid (n=45), linked, D-ala substituted + 0.0018061 glycerol teichoic acid (n=45), linked, glucose substituted + 0.0079397 Reduced glutathione + 0.042403 GTP + 41.257 proton + 0.081948 L-histidine + 0.0018061 Isoheptadecanoyllipoteichoic acid (n=24), linked, unsubstituted + 0.0018061 Isoheptadecanoyllipoteichoic acid (n=24), linked, N-acetyl-D-glucosamine + 0.0018061 Isoheptadecanoyllipoteichoic acid (n=24), linked, D-alanine substituted + 0.0018061 Isoheptadecanoyllipoteichoic acid (n=24), linked, glucose substituted + 0.27043 L-isoleucine + 0.0079397 potassium + 0.34746 L-leucine + 0.3237 L-lysine + 0.1135 L-methionine + 0.0079397 magnesium + 0.0079397 Mn2+ + 0.0079397 Menaquinone 8 + 0.0079397 Nicotinamide adenine dinucleotide + 0.0079397 Nicotinamide adenine dinucleotide phosphate + 0.0085871 phosphatidylethanolamine (dioctadecanoyl, n-C18:0) + 0.0085871 Phosphatidylethanolamine (14-methyl-hexadecanoyl, anteiso-C17) + 0.0085871 Phosphatidylethanolamine (15-methyl-hexadecanoyl, iso-C17) + 0.0085871 Phosphatidylglycerol (dioctadecanoyl, n-C18:0) + 0.0085871 Phosphatidylglycerol (14-methyl-hexadecanoyl, anteiso-C17) + 0.0085871 Phosphatidylglycerol (15-methyl-hexadecanoyl, iso-C17) + 0.17619 L-phenylalanine + 0.0079397 Protoheme + 0.16103 L-proline + Protein biosynthesis + 0.0079397 Putrescine + 0.0079397 Pyridoxal 5-phosphate + 0.0079397 Ubiquinone-8 + 0.0079397 Riboflavin + RNA transcription + 0.21675 L-serine + 0.0079397 Siroheme + 0.0079397 sulfate + 0.0079397 Spermidine + 0.0018061 Stearoyllipoteichoic acid (n=24), linked, unsubstituted + 0.0018061 Stearoyllipoteichoic acid (n=24), linked, N-acetyl-D-glucosamine + 0.0018061 Stearoyllipoteichoic acid (n=24), linked, D-alanine substituted + 0.0018061 Stearoyllipoteichoic acid (n=24), linked, glucose substituted + 0.0018061 minor teichoic acid (acetylgalactosamine glucose phosphate, n=30) + 0.0079397 5,6,7,8-Tetrahydrofolate + 0.0079397 Thiamine diphosphate + 0.18684 L-threonine + 0.054496 L-tryptophan + 0.11104 L-tyrosine + 0.0018061 Undecaprenyl diphosphate + 0.028225 UTP + 0.30772 L-valine + 0.0079397 Zinc => 0.0072242 Peptidoglycan polymer (n-1 subunits) + 41.257 ADP + 0.0079397 apoprotein + Produced biomass + 0.0079397 Cobinamide + 0.0079397 5,6-Dimethylbenzimidazole + 45.354 Water + 41.2491 hydrogenphosphate + 0.1849 Diphosphate  (cytosol)

4. Trimethylamine N-oxide reductase (demethylmenaquinol 8) (TMAOR2), EC 1.6.6.9
   2-Demethylmenaquinol 8 + proton + Trimethylamine N-oxide => 2-Demethylmenaquinone 8 + Water + trimethylamine  (cytosol)